One subsystem of Lactobacillus casei UCD174 (Tjmoutinho/Lactobacillus), a genome-scale metabolic model of Lacticaseibacillus casei UCD174: 12 reactions and 5 genes.
The model file names no subsystems; reactions are grouped by the subsystem or pathway that their identifiers have in BiGG, VMH, KEGG or MetaCyc, so a group may be only a fragment of its pathway.

reaction | equation | compartment | EC | gene rule | PMID
[Acyl-carrier-protein] acetyltransferase | CoA + H+ + hexadecanoyl-acp <-> Palmitoyl-CoA + ACP | cytosol | - | 1051659_._3_._peg_._2369 | -
Malonyl-CoA:[acyl-carrier-protein] S-malonyltransferase | H+ + Malonyl-CoA + ACP <-> CoA + Malonyl-acyl-carrierprotein- | cytosol | 2.3.1.39, 2.3.1.85, 2.3.1.86 | 1051659_._3_._peg_._2369 | -
butyryl-[acyl-carrier protein]:malonyl-[acyl-carrier-protein] C-acyltransferase (decarboxylating) | Butyryl-ACP + Malonyl-acyl-carrierprotein- -> CO2 + 3-Oxohexanoyl-[acp] + ACP | cytosol | 2.3.1.179, 2.3.1.180, 2.3.1.41 | 1051659_._3_._peg_._2367 and 1051659_._3_._peg_._2372 | -
acetyl-CoA:[acyl-carrier-protein] S-acetyltransferase | Acetyl-CoA + ACP <-> CoA + Acetyl-ACP | cytosol | 2.3.1.179, 2.3.1.180, 2.3.1.38 | 1051659_._3_._peg_._2367 and 1051659_._3_._peg_._2372 | -
Acyl-[acyl-carrier-protein]:malonyl-[acyl-carrier-protein] C-acyltransferase (decarboxylating) | Malonyl-acyl-carrierprotein- + Acetyl-ACP -> CO2 + Acetoacetyl-ACP + ACP | cytosol | 2.3.1.179, 2.3.1.180, 2.3.1.41 | 1051659_._3_._peg_._2367 and 1051659_._3_._peg_._2372 | -
hexanoyl-[acyl-carrier protein]:malonyl-[acyl-carrier-protein] C-acyltransferase (decarboxylating) | H+ + Hexanoyl-ACP + Malonyl-acyl-carrierprotein- -> CO2 + 3-oxooctanoyl-acp + ACP | cytosol | 2.3.1.179, 2.3.1.180, 2.3.1.41 | 1051659_._3_._peg_._2367 and 1051659_._3_._peg_._2372 | -
Decanoyl-[acyl-carrier protein]:malonyl-[acyl-carrier-protein] C-acyltransferase (decarboxylating) | Decanoyl-ACP + Malonyl-acyl-carrierprotein- -> CO2 + 3-oxododecanoyl-acp + ACP | cytosol | 2.3.1.179, 2.3.1.180, 2.3.1.41 | 1051659_._3_._peg_._2367 and 1051659_._3_._peg_._2372 | -
dodecanoyl-[acyl-carrier-protein]:malonyl-[acyl-carrier-protein] C-acyltransferase (decarboxylating) | Dodecanoyl-ACP + Malonyl-acyl-carrierprotein- -> CO2 + 3-oxotetradecanoyl-acp + ACP | cytosol | 2.3.1.179, 2.3.1.180, 2.3.1.41 | 1051659_._3_._peg_._2367 and 1051659_._3_._peg_._2372 | -
Tetradecanoyl-[acyl-carrier protein]:malonyl-[acyl-carrier-protein] C-acyltransferase (decarboxylating) | Myristoyl-ACP + Malonyl-acyl-carrierprotein- -> CO2 + 3-oxohexadecanoyl-acp + ACP | cytosol | 2.3.1.179, 2.3.1.180, 2.3.1.41 | 1051659_._3_._peg_._2367 and 1051659_._3_._peg_._2372 | -
Octanoyl-[acyl-carrier protein]:malonyl-[acyl-carrier-protein] C-acyltransferase (decarboxylating) | Octanoyl-ACP + Malonyl-acyl-carrierprotein- -> CO2 + 3-oxodecanoyl-acp + ACP | cytosol | 2.3.1.179, 2.3.1.180, 2.3.1.41 | 1051659_._3_._peg_._2367 and 1051659_._3_._peg_._2372 | -
Palmitate:CoA ligase (AMP-forming) | ATP + CoA + Palmitate -> PPi + AMP + H+ + Palmitoyl-CoA | cytosol | 6.2.1.3 | 1051659_._3_._peg_._2750 | -
Acetyl-CoA:carbon-dioxide ligase (ADP-forming) | ATP + Acetyl-CoA + H2CO3 <-> ADP + Phosphate + H+ + Malonyl-CoA | cytosol | 6.4.1.2 | 1051659_._3_._peg_._2025 | -

Genes: 1051659_._3_._peg_._2367, 1051659_._3_._peg_._2372, 1051659_._3_._peg_._2369, 1051659_._3_._peg_._2750, 1051659_._3_._peg_._2025

Subsystem: Fatty acid biosynthesis